Histidine metabolism in an organism or community that the file does not name
Subsystem of SRR9206184.asm1 (Gibbons-Lab/2021_microbiome_course_data), a genome-scale metabolic model of an organism or community that the file does not name. It holds 19 reactions and 16 genes.
The model file names no subsystems; reactions are grouped by the subsystem or pathway that their identifiers have in BiGG, VMH, KEGG or MetaCyc, so a group may be only a fragment of its pathway.

- Allantoate + H2O <=> (-)-Ureidoglycolate + Urea in the cytosol. Allantoate amidinohydrolase  reversible (EC 3.5.3.4), no gene assigned. Rhea 11016, 11017; KEGG R02422; MetaNetX MNXR95767.
- N-Formyl-L-glutamate + H2O => Formate + L-Glutamate + H+ in the cytosol. N Formyl L glutamate amidohydrolase, no gene assigned.
- L-Glutamate + 3-(Imidazol-4-yl)-2-oxopropyl phosphate => 2-Oxoglutarate + L-Histidinol phosphate in the cytosol. Histidinol-phosphate transaminase (EC 2.6.1.9), encoded by k141_107_62 or k141_49_131 or (k141_49_131 and k141_64_11). Rhea 23744, 23745; KEGG R03243; MetaNetX MNXR95852.
- H2O + L-Histidinol phosphate => L-Histidinol + Phosphate in the cytosol. Histidinol-phosphatase (EC 3.1.3.15), encoded by k141_107_61 or k141_132_42. Rhea 14465, 14466; KEGG R03013; MetaNetX MNXR100642.
- H2O + L-Histidinol + 2 Nicotinamide adenine dinucleotide => 3 H+ + L-Histidine + 2 Nicotinamide adenine dinucleotide - reduced in the cytosol. Histidinol dehydrogenase, cytosol (EC 1.1.1.23), encoded by k141_107_63. Rhea 20641, 20642; KEGG R01158; MetaNetX MNXR100587.
- L-Histidine => Ammonium + Urocanate in the cytosol. Histidase r (EC 4.3.1.3), encoded by k141_134_15. Rhea 21232, 21233; KEGG R01168; MetaNetX MNXR100639.
- H2O + Urocanate => 4-Imidazolone-5-propanoate in the cytosol. Urocanase (EC 4.2.1.49), encoded by k141_134_19. Rhea 13101, 13102; KEGG R02914; MetaNetX MNXR105150.
- 4-Imidazolone-5-propanoate + H2O => N-Formimidoyl-L-glutamate in the cytosol. Imidazolonepropionase (EC 3.5.2.7), encoded by k141_134_17. Rhea 23660, 23661; KEGG R02288; MetaNetX MNXR100896.
- N-Formimidoyl-L-glutamate + 5,6,7,8-Tetrahydrofolate => 5-Formiminotetrahydrofolate + L-Glutamate in the cytosol. Formimidoyltransferase cyclodeaminase (EC 2.1.2.5, 4.3.1.4), encoded by k141_134_18. Rhea 15097, 15098; KEGG R02287; MetaNetX MNXR100281.
- H2O + L-Histidinol + 2 Nicotinamide adenine dinucleotide => 3 H+ + L-Histidine + 2 Nicotinamide adenine dinucleotide - reduced in the cytosol. Histidinol dehydrogenase (EC 1.1.1.23), encoded by k141_107_63. Rhea 20641, 20642; KEGG R01158; MetaNetX MNXR100587.
- L-Histidinol + Nicotinamide adenine dinucleotide <=> H+ + L-histidinal + Nicotinamide adenine dinucleotide - reduced in the cytosol. Histidinol dehydrogenase step (Histidinal forming), encoded by k141_107_63.
- H2O + L-histidinal + Nicotinamide adenine dinucleotide => 2 H+ + L-Histidine + Nicotinamide adenine dinucleotide - reduced in the cytosol. Histidinol dehydrogenase (histidine forming), encoded by k141_107_63.
- ATP + Alpha-D-Ribose 5-phosphate <=> AMP + H+ + 5-Phospho-alpha-D-ribose 1-diphosphate in the cytosol. Phosphoribosylpyrophosphate synthetase (EC 2.7.6.1), encoded by k141_130_60. MetaNetX MNXR103215.
- ATP + 5-Phospho-alpha-D-ribose 1-diphosphate => Diphosphate + 1-(5-Phosphoribosyl)-ATP in the cytosol. ATP phosphoribosyltransferase (EC 2.4.2.17), encoded by k141_107_64. Rhea 18473, 18474; KEGG R01071; MetaNetX MNXR96132.
- H2O + 1-(5-Phosphoribosyl)-ATP => H+ + Diphosphate + 1-(5-Phosphoribosyl)-AMP in the cytosol. Phosphoribosyl-ATP pyrophosphatase (EC 3.6.1.31), encoded by k141_107_63 or k141_109_75 or k141_49_134. Rhea 22828, 22829; KEGG R04035; MetaNetX MNXR103155.
- H2O + 1-(5-Phosphoribosyl)-AMP => 1-(5-Phosphoribosyl)-5-[(5-phosphoribosylamino)methylideneamino]imidazole-4-carboxamide in the cytosol. Phosphoribosyl-AMP cyclohydrolase (EC 3.5.4.19), encoded by k141_107_63 or k141_49_134. Rhea 20049, 20050; KEGG R04037; MetaNetX MNXR103154.
- 1-(5-Phosphoribosyl)-5-[(5-phosphoribosylamino)methylideneamino]imidazole-4-carboxamide <=> 5-[(5-phospho-1-deoxyribulos-1-ylamino)methylideneamino]-1-(5-phosphoribosyl)imidazole-4-carboxamide in the cytosol. 1-(5-phosphoribosyl)-5-[(5-phosphoribosylamino)methylideneamino)imidazole-4-carboxamide isomerase (EC 5.3.1.16), encoded by k141_49_132. Rhea 15469, 15470; KEGG R04640; MetaNetX MNXR103169.
- L-Glutamine + 5-[(5-phospho-1-deoxyribulos-1-ylamino)methylideneamino]-1-(5-phosphoribosyl)imidazole-4-carboxamide => 5-Amino-1-(5-Phospho-D-ribosyl)imidazole-4-carboxamide + D-erythro-1-(Imidazol-4-yl)glycerol 3-phosphate + L-Glutamate + H+ in the cytosol. Imidazole-glycerol-3-phosphate synthase (EC 2.4.2.-, 4.1.3.-), encoded by k141_49_131 or k141_49_133 or (k141_49_131 and k141_49_133). Rhea 24793, 24794; KEGG R04558; MetaNetX MNXR100811.
- D-erythro-1-(Imidazol-4-yl)glycerol 3-phosphate => H2O + 3-(Imidazol-4-yl)-2-oxopropyl phosphate in the cytosol. Imidazoleglycerol-phosphate dehydratase (EC 4.2.1.19), encoded by k141_107_61. Rhea 11040, 11041; KEGG R03457; MetaNetX MNXR100813.